Lactobacillus_SEED_model (itsamit/Type-2-diabetes): Purine metabolism
Organism: an organism or community that the file does not name
39 reactions and 36 genes.
The model file names no subsystems; reactions are grouped by the subsystem or pathway that their identifiers have in BiGG, VMH, KEGG or MetaCyc, so a group may be only a fragment of its pathway.

reaction | equation | compartment | EC | gene rule | PMID
ATP phosphohydrolase (protein-secreting) | H2O + ATP → ADP + Phosphate + H+ | cytosol_0 | 3.6.1.15, 3.6.1.3, 3.6.1.5 | fig|6666666.649842.peg.1316 or fig|6666666.649842.peg.1219 | -
guanosine 3 5 bisdiphosphate 3 diphosphohydrolase | H2O + Guanosine 3',5'-bis(diphosphate) → PPi + GDP | cytosol_0 | 3.1.7.2 | fig|6666666.649842.peg.1486 | -
ATP:AMP phosphotransferase | ATP + AMP + H+ ⇌ 2 ADP | cytosol_0 | 2.7.4.3 | fig|6666666.649842.peg.1101 | -
2 Deoxyguanosine 5 triphosphate oxydized thioredoxin 2 oxidoreductase | GTP + trdrd → H2O + dGTP + trdox | cytosol_0 | 1.17.4.2 | fig|6666666.649842.peg.623 | -
dGTP triphosphohydrolase | H2O + dGTP ⇌ Deoxyguanosine + Triphosphate | cytosol_0 | 3.1.5.1 | fig|6666666.649842.peg.1266 | -
ATP:deoxyguanosine 5'-phosphotransferase | ATP + Deoxyguanosine ⇌ ADP + H+ + dGMP | cytosol_0 | 2.7.1.113 | ((fig|6666666.649842.peg.442 or fig|6666666.649842.peg.1636) and (fig|6666666.649842.peg.442 or fig|6666666.649842.peg.1636)) or fig|6666666.649842.peg.442 or fig|6666666.649842.peg.1636 | -
ATP:(d)GMP phosphotransferase | ATP + H+ + dGMP ⇌ ADP + dGDP | cytosol_0 | 2.7.4.12, 2.7.4.8 | fig|6666666.649842.peg.1411 or fig|6666666.649842.peg.1411 | -
Adenosine ribohydrolase | H2O + Adenosine ⇌ D-Ribose + Adenine | cytosol_0 | 3.2.2.1, 3.2.2.7, 3.2.2.8 | fig|6666666.649842.peg.1730 or fig|6666666.649842.peg.1467 or fig|6666666.649842.peg.1148 | -
Xanthosine ribohydrolase | H2O + Xanthosine ⇌ D-Ribose + XAN | cytosol_0 | 3.2.2.1, 3.2.2.8 | fig|6666666.649842.peg.1467 or fig|6666666.649842.peg.1730 | -
Inosine ribohydrolase | H2O + Inosine ⇌ D-Ribose + HYXN | cytosol_0 | 3.2.2.1, 3.2.2.2, 3.2.2.8 | fig|6666666.649842.peg.1730 or fig|6666666.649842.peg.1467 | -
Guanosine ribohydrolase | H2O + Guanosine ⇌ D-Ribose + Guanine | cytosol_0 | 3.2.2.1, 3.2.2.8 | fig|6666666.649842.peg.1730 or fig|6666666.649842.peg.1467 | -
GMP diphosphate 5 phospho alpha D ribosyltransferase | PRPP + Guanine → PPi + H+ + GMP | cytosol_0 | 2.4.2.22, 2.4.2.7, 2.4.2.8 | fig|6666666.649842.peg.824 | -
inosine 5 phosphate NADP plus oxidoreductase aminating | NADPH + 2 H+ + GMP → NADP + NH3 + IMP | cytosol_0 | 1.6.6.8, 1.7.1.7 | fig|6666666.649842.peg.480 | -
IMP:L-aspartate ligase (GDP-forming) | GTP + L-Aspartate + IMP → Phosphate + GDP + 2 H+ + Adenylosuccinate | cytosol_0 | 6.3.4.4 | fig|6666666.649842.peg.1849 | -
N6 1 2 dicarboxyethylAMP AMP lyase fumarate forming | Adenylosuccinate ⇌ AMP + Fumarate | cytosol_0 | 4.3.2.2 | fig|6666666.649842.peg.439 or fig|6666666.649842.peg.439 | -
1 5 Phosphoribosyl 5 amino 4 N succinocarboxamide imidazole AMP lyase | SAICAR ⇌ H+ + Fumarate + AICAR | cytosol_0 | 4.3.2.2 | fig|6666666.649842.peg.439 or fig|6666666.649842.peg.439 | -
10 Formyltetrahydrofolate 5 phosphoribosyl 5 amino 4 imidazolecarboxamide formyltransferase | 10-Formyltetrahydrofolate + AICAR ⇌ Tetrahydrofolate + FAICAR | cytosol_0 | 2.1.2.3 | fig|6666666.649842.peg.427 and fig|6666666.649842.peg.427 | -
10 Formyltetrahydrofolate 5 phosphoribosylglycinamide formyltransferase | 10-Formyltetrahydrofolate + GAR ⇌ H+ + Tetrahydrofolate + N-Formyl-GAR | cytosol_0 | 2.1.2.2 | fig|6666666.649842.peg.428 or fig|6666666.649842.peg.428 | -
5 Phosphoribosylformylglycinamide L glutamine amido ligase ADP forming | H2O + ATP + L-Glutamine + N-Formyl-GAR → ADP + Phosphate + L-Glutamate + H+ + 5'-Phosphoribosylformylglycinamidine | cytosol_0 | 6.3.5.3 | fig|6666666.649842.peg.433 and fig|6666666.649842.peg.432 and fig|6666666.649842.peg.431 | -
2 Formamido N1 5 phosphoribosylacetamidine cyclo ligase ADP forming | ATP + 5'-Phosphoribosylformylglycinamidine ⇌ ADP + Phosphate + H+ + AIR | cytosol_0 | 6.3.3.1 | fig|6666666.649842.peg.429 or fig|6666666.649842.peg.429 | -
IMP 1,2-hydrolase (decyclizing) | H2O + IMP ⇌ FAICAR | cytosol_0 | 2.1.2.3, 3.5.4.10 | fig|6666666.649842.peg.427 and fig|6666666.649842.peg.427 | -
IMP:NAD+ oxidoreductase | H2O + NAD + IMP ⇌ NADH + H+ + XMP | cytosol_0 | 1.1.1.205 | fig|6666666.649842.peg.1879 | -
ATP GMP phosphotransferase | ATP + H+ + GMP ⇌ ADP + GDP | cytosol_0 | 2.7.4.8 | fig|6666666.649842.peg.1411 or fig|6666666.649842.peg.1411 | -
IMP diphosphate phospho D ribosyltransferase | PRPP + HYXN → PPi + H+ + IMP | cytosol_0 | 2.4.2.8 | fig|6666666.649842.peg.824 | -
XMP:pyrophosphate phosphoribosyltransferase | PRPP + XAN → PPi + H+ + XMP | cytosol_0 | 2.4.2.22, 2.4.2.8 | fig|6666666.649842.peg.824 or fig|6666666.649842.peg.2016 | -
AMP diphosphate phospho D ribosyltransferase | PRPP + Adenine → PPi + AMP + H+ | cytosol_0 | 2.4.2.7, 2.4.2.8 | fig|6666666.649842.peg.1584 | -
5 phosphoribosylamine diphosphate phospho alpha D ribosyltransferase glutamate amidating | H2O + L-Glutamine + PRPP → PPi + L-Glutamate + H+ + 5-Phosphoribosylamine | cytosol_0 | 2.4.2.14 | fig|6666666.649842.peg.430 or fig|6666666.649842.peg.460 | -
5-Phospho-D-ribosylamine:glycine ligase (ADP-forming) | ATP + Glycine + 5-Phosphoribosylamine → ADP + Phosphate + H+ + GAR | cytosol_0 | 6.3.4.13 | fig|6666666.649842.peg.426 | -
1 5 Phosphoribosyl 5 amino 4 carboxyimidazole L aspartate ligase ADP forming | ATP + L-Aspartate + 5'-Phosphoribosyl-4-carboxy-5-aminoimidazole → ADP + Phosphate + H+ + SAICAR | cytosol_0 | 6.3.2.6 | fig|6666666.649842.peg.434 or fig|6666666.649842.peg.429 | -
ADPribose ribophosphohydrolase | H2O + ADPribose → AMP + 2 H+ + ribose-5-phosphate | cytosol_0 | 3.6.1.-, 3.6.1.13, 3.6.1.21 | fig|6666666.649842.peg.1336 | -
ATP:deoxyadenosine 5'-phosphotransferase | ATP + Deoxyadenosine ⇌ ADP + H+ + dAMP | cytosol_0 | 2.7.1.76 | (fig|6666666.649842.peg.442 or fig|6666666.649842.peg.1636) and (fig|6666666.649842.peg.442 or fig|6666666.649842.peg.1636) | -
ATP dAMP phosphotransferase | ATP + H+ + dAMP ⇌ ADP + dADP | cytosol_0 | 2.7.4.11, 2.7.4.3 | fig|6666666.649842.peg.1101 | -
2 Deoxyadenosine 5 diphosphate oxidized thioredoxin 2 oxidoreductase | ADP + trdrd → H2O + dADP + trdox | cytosol_0 | 1.17.4.1 | fig|6666666.649842.peg.2049 and fig|6666666.649842.peg.2050 and fig|6666666.649842.peg.2051 | -
ATP GTP 3 diphosphotransferase | ATP + GTP ⇌ AMP + 2 H+ + Guanosine 5'-triphosphate,3'-diphosphate | cytosol_0 | 2.7.6.5 | fig|6666666.649842.peg.1486 or fig|6666666.649842.peg.488 | -
ATP:adenosine 5'-phosphotransferase | ATP + Adenosine ⇌ ADP + AMP + H+ | cytosol_0 | 2.7.1.20, 2.7.1.74 | fig|6666666.649842.peg.300 | -
2 Deoxyguanosine 5 diphosphate oxidized thioredoxin 2 oxidoreductase | GDP + trdrd → H2O + dGDP + trdox | cytosol_0 | 1.17.4.1 | fig|6666666.649842.peg.2050 and fig|6666666.649842.peg.2051 and fig|6666666.649842.peg.2049 | -
5-Hydroxyisourate amidohydrolase | H2O + 5-Hydroxyisourate → H+ + 5-Hydroxy-2-oxo-4-ureido-2,5-dihydro-1H-imidazole-5-carboxylate | cytosol_0 | 3.5.2.17 | fig|6666666.649842.peg.546 | -
rxn04457 | 5-Hydroxy-2-oxo-4-ureido-2,5-dihydro-1H-imidazole-5-carboxylate → CO2 + (R)-Allantoin | cytosol_0 | - | unknown gene | -
2 Deoxyadenosine 5 triphosphate oxydized thioredoxin 2 oxidoreductase | ATP + trdrd → H2O + dATP + trdox | cytosol_0 | 1.17.4.2 | fig|6666666.649842.peg.623 | -

Genes: fig|6666666.649842.peg.824, fig|6666666.649842.peg.1316, fig|6666666.649842.peg.1219, fig|6666666.649842.peg.439, fig|6666666.649842.peg.1486, fig|6666666.649842.peg.480, fig|6666666.649842.peg.1101, fig|6666666.649842.peg.623, fig|6666666.649842.peg.442, fig|6666666.649842.peg.1636, fig|6666666.649842.peg.1730, fig|6666666.649842.peg.1467, fig|6666666.649842.peg.1148, fig|6666666.649842.peg.1584, fig|6666666.649842.peg.430, fig|6666666.649842.peg.460, fig|6666666.649842.peg.1849, fig|6666666.649842.peg.1266, fig|6666666.649842.peg.1411, fig|6666666.649842.peg.434, fig|6666666.649842.peg.429, fig|6666666.649842.peg.2016, fig|6666666.649842.peg.427, fig|6666666.649842.peg.1336, fig|6666666.649842.peg.426, fig|6666666.649842.peg.2049, fig|6666666.649842.peg.2050, fig|6666666.649842.peg.2051, fig|6666666.649842.peg.488, fig|6666666.649842.peg.1879, fig|6666666.649842.peg.433, fig|6666666.649842.peg.432, fig|6666666.649842.peg.431, fig|6666666.649842.peg.300, fig|6666666.649842.peg.546, fig|6666666.649842.peg.428